Cysteine and methionine metabolism in an organism or community that the file does not name
Subsystem of Leptothrix_0 (cgj-tang/MAMBO_MCMC_run), a genome-scale metabolic model of an organism or community that the file does not name. It holds 10 reactions and 14 genes.
The model file names no subsystems; reactions are grouped by the subsystem or pathway that their identifiers have in BiGG, VMH, KEGG or MetaCyc, so a group may be only a fragment of its pathway.

- Acetyl-CoA + L-Serine → CoA + O-Acetyl-L-serine in the cytosol_0. serine O-acetyltransferase (EC 2.3.1.30), encoded by kb|g.1257.peg.430.
- H2S + O-Acetyl-L-serine → Acetate + H+ + L-Cysteine in the cytosol_0. O3-Acetyl-L-serine acetate-lyase (adding hydrogen sulfide) (EC 2.5.1.47, 2.5.1.65), encoded by kb|g.1257.peg.2617.
- H2O + L-Cysteine → NH3 + Pyruvate + H2S in the cytosol_0. L-Cysteine L-homocysteine-lyase (deaminating) (EC 4.1.99.1, 4.4.1.1, 4.4.1.28), encoded by kb|g.1257.peg.1489.
- H2S + O-Acetyl-L-homoserine → Acetate + H+ + Homocysteine in the cytosol_0. O-Acetyl-L-homoserine acetate-lyase (adding methanethiol) (EC 2.5.1.49, 4.2.99.10), encoded by (kb|g.1257.peg.70) or (kb|g.1257.peg.3846) or (kb|g.1257.peg.105).
- Homocysteine + 5-Methyltetrahydrofolate ⇌ L-Methionine + Tetrahydrofolate in the cytosol_0. 5-Methyltetrahydrofolate:L-homocysteine S-methyltransferase (EC 2.1.1.13), encoded by (kb|g.1257.peg.2116) or (kb|g.1257.peg.2470).
- H2O + L-Methionine + trdox ⇌ L-Methionine S-oxide + trdrd in the cytosol_0. L-methionine:oxidized-thioredoxin S-oxidoreductase (EC 1.8.4.13, 1.8.4.14), encoded by kb|g.1257.peg.2676.
- H2S2O3 + O-Acetyl-L-homoserine + trdrd → Acetate + Sulfite + Homocysteine + trdox in the cytosol_0. O-Acetyl-L-homoserine acetate-lyase (adding methanethiol), encoded by (kb|g.1257.peg.70) or (kb|g.1257.peg.3846) or (kb|g.1257.peg.105).
- H2O + S-Adenosyl-homocysteine ⇌ Homocysteine + Adenosine in the cytosol_0. S-Adenosyl-L-homocysteine hydrolase (EC 3.3.1.1), encoded by (kb|g.1257.peg.448) or (kb|g.1257.peg.730).
- H2S + O-Succinyl-L-homoserine → Succinate + H+ + Homocysteine in the cytosol_0. O-Succinyl-L-homoserine succinate-lyase (adding cysteine) (EC 2.5.1.-, 2.5.1.48), encoded by (kb|g.1257.peg.70) or (kb|g.1257.peg.3846) or (kb|g.1257.peg.105).
- Acetyl-CoA + L-Homoserine → CoA + O-Acetyl-L-homoserine in the cytosol_0. Acetyl-CoA:L-homoserine O-acetyltransferase (EC 2.3.1.31), encoded by (kb|g.1257.peg.3964) or (kb|g.1257.peg.2598) or (kb|g.1257.peg.3797).

Genes: kb|g.1257.peg.70, kb|g.1257.peg.3846, kb|g.1257.peg.105, kb|g.1257.peg.2617, kb|g.1257.peg.2116, kb|g.1257.peg.2470, kb|g.1257.peg.430, kb|g.1257.peg.1489, kb|g.1257.peg.3964, kb|g.1257.peg.2598, kb|g.1257.peg.3797, kb|g.1257.peg.448, kb|g.1257.peg.730, kb|g.1257.peg.2676